One subsystem of AGORA2 Streptococcus pneumoniae 6901 05, a genome-scale metabolic model of Streptococcus pneumoniae 6901 05, version 2.01: 11 reactions and 12 genes.

- D-Erythrose 4-phosphate + H2O + Phosphoenolpyruvate → 2-Dehydro-3-deoxy-D-arabino-heptonate 7-phosphate + phosphate in the cytosol. 3-deoxy-D-arabino-heptulosonate 7-phosphate synthetase (EC 4.1.2.15), encoded by unknown gene and (SPAR122_RS10840 or SPAR122_RS10835) and unknown gene.
- 2-Dehydro-3-deoxy-D-arabino-heptonate 7-phosphate → 3-Dehydroquinate + phosphate in the cytosol. 3-dehydroquinate synthase (EC 4.2.3.4), encoded by SPAR122_RS09350.
- 3-Dehydroquinate → 3-Dehydroshikimate + H2O in the cytosol. 3-dehydroquinate dehydratase, irreversible (EC 4.2.1.10), encoded by SPAR122_RS09360.
- 3-Dehydroshikimate + H+ + NADPH ⇌ NADP+ + Shikimate in the cytosol. shikimate dehydrogenase (EC 1.1.1.25), encoded by SPAR122_RS09355.
- ATP + Shikimate → ADP + H+ + Shikimate 5-phosphate in the cytosol. shikimate kinase (EC 2.7.1.71), encoded by 760863.3.1278_1.peg.
- Phosphoenolpyruvate + Shikimate 5-phosphate ⇌ 5-O-(1-Carboxyvinyl)-3-phosphoshikimate + phosphate in the cytosol. 3-phosphoshikimate 1-carboxyvinyltransferase (EC 2.5.1.19), encoded by 760863.3.1279_6.peg.
- 5-O-(1-Carboxyvinyl)-3-phosphoshikimate → chorismate + phosphate in the cytosol. chorismate synthase (EC 4.2.3.5), encoded by 760863.3.1282_9.peg.
- chorismate → Prephenate in the cytosol. chorismate mutase (EC 5.4.99.5), encoded by 760863.3.1224_10.peg.
- L-Arogenate + Oxaloacetate ⇌ L-aspartate + Prephenate in the cytosol. L-arogenate:2-oxoglutarate aminotransferase (EC 2.6.1.57), encoded by 760863.3.1456_21.peg or 760863.3.35_18.peg.
- H+ + Prephenate → CO2 + H2O + keto-phenylpyruvate in the cytosol. prephenate dehydratase (EC 4.2.1.51), encoded by 760863.3.1277_13.peg.
- 2-Oxoglutarate + L-phenylalanine ⇌ L-glutamate + keto-phenylpyruvate in the cytosol. Phenylalanine Transaminase (EC 2.6.1.1, 2.6.1.42, 2.6.1.5, 2.6.1.57, 2.6.1.58, 2.6.1.9), encoded by 760863.3.1456_21.peg or 760863.3.35_18.peg.

Subsystem: Phenylalanine metabolism